One subsystem of B_thetaiotaomicron (behzadk/ParaGEM), a genome-scale metabolic model of an organism or community that the file does not name: 3 reactions and 2 genes.
The model file names no subsystems; reactions are grouped by the subsystem or pathway that their identifiers have in BiGG, VMH, KEGG or MetaCyc, so a group may be only a fragment of its pathway.

reaction | equation | compartment | EC | gene rule | PMID
Acyl-CoA dehydrogenase (butanoyl-CoA) | Crotonoyl-CoA + H+ + Nicotinamide adenine dinucleotide - reduced => Butanoyl-CoA + Nicotinamide adenine dinucleotide | cytosol | 1.3.99.2 | AAO76913_1 | -
Acyl-CoA dehydrogenase (hexanoyl-CoA) | H+ + Trans-Hex-2-enoyl-CoA + Nicotinamide adenine dinucleotide - reduced => Hexanoyl-CoA (n-C6:0CoA) + Nicotinamide adenine dinucleotide | cytosol | 1.3.1.44 | AAO76913_1 | -
Fatty acid  CoA ligase  tetradecanoate | ATP + Coenzyme A + Tetradecanoate (n-C14:0) => AMP + Diphosphate + Tetradecanoyl-CoA (n-C14:0CoA) | cytosol | - | AAO77888_1 | -

Genes: AAO76913_1, AAO77888_1

Subsystem: Fatty Acid Degradation